Cardiolipin Biosynthesis CL(10:0/14:0/16:0/18:0) (PW004082)

Organism: Saccharomyces cerevisiae S288C
Source: YMDB

Proteins
Probable 1-acyl-sn-glycerol-3-phosphate acyltransferase (SLC1, YDL052C, P33333); Glycerol-3-phosphate O-acyltransferase 1 (GPT1, YBL011W, P32784); Glycerol-3-phosphate O-acyltransferase 2 (GPT2, YKR067W, P36148); Lysophospholipid acyltransferase (ALE1, YOR175C, Q08548); CDP-diacylglycerol--glycerol-3-phosphate 3-phosphatidyltransferase (PGS1, YCL004W, P25578); Phosphatidate cytidylyltransferase (CDS1, YBR029C, P38221); Cardiolipin synthase (CRD1, YDL142C, Q07560); Lipase 5 (TGL5, YOR081C, Q12043); Lipase 4 (TGL4, YKR089C, P36165); Phosphatidylglycerophosphatase GEP4, mitochondrial (GEP4, YHR100C, P38812); Taz1p (N1NWI7); Cld1p (N1P9W4); Mitochondrial distribution and morphology protein 35 (MDM35, YKL053C-A, O60200); Mitochondrial distribution and morphology protein 10 (MDM10, YAL010C, P18409); Maintenance of mitochondrial morphology protein 1 (MMM1, YLL006W, P41800); Mitochondrial distribution and morphology protein 34 (MDM34, YGL219C, P53083); Phosphatidate cytidylyltransferase, mitochondrial (TAM41, YGR046W, P53230); Protein UPS1, mitochondrial (UPS1, YLR193C, Q05776); Lysophosphatidic acid:oleoyl-CoA acyltransferase 1 (LOA1, YPR139C, Q06508); Mitochondrial distribution and morphology protein 12 (MDM12, YOL009C, Q92328)

Metabolites
Coenzyme A; Glycerol 3-phosphate; Pyrophosphate; LPA(16:0/0:0); Cytidine triphosphate; Palmityl-CoA; Dihydroxyacetone phosphate; Cytidine monophosphate; NADPH; NADP; hexadec-2-enoyl-CoA; palmitoyl-CoA; hydron; water; phosphate; PA(16:0/16:1(9Z)); CL(10:0/14:0/16:0/18:0); 1-MLCL(0:0/14:0/16:0/18:0); 2-MLCL(14:0/16:0/18:0/0:0); CDP-DG(10:0/14:0); CDP-DG(16:0/18:0); PA(10:0/14:0); PGP(16:0/16:0); PG(16:0/16:0); Glycerone phosphate

Reactions of these enzymes among the pathway's metabolites
1. PA(10:0/14:0) + Hydrogen Ion + Cytidine triphosphate => Pyrophosphate + CDP-DG(10:0/14:0); enzyme: Phosphatidate cytidylyltransferase (CDS1), Phosphatidate cytidylyltransferase, mitochondrial (TAM41)
2. CDP-DG(10:0/14:0) + Glycerol 3-phosphate => PGP(16:0/16:0) + Hydrogen Ion + Cytidine monophosphate; enzyme: CDP-diacylglycerol--glycerol-3-phosphate 3-phosphatidyltransferase (PGS1)
3. PGP(16:0/16:0) + water => phosphate + PG(16:0/16:0); enzyme: Phosphatidylglycerophosphatase GEP4, mitochondrial (GEP4)
4. PG(16:0/16:0) + CDP-DG(16:0/18:0) => Cytidine monophosphate + Hydrogen Ion + CL(10:0/14:0/16:0/18:0); enzyme: Cardiolipin synthase (CRD1)
5. CL(10:0/14:0/16:0/18:0) => 1-MLCL(0:0/14:0/16:0/18:0); enzyme: Cld1p (N1P9W4)
6. 2-MLCL(14:0/16:0/18:0/0:0) => CL(10:0/14:0/16:0/18:0); enzyme: Taz1p (N1NWI7)